One subsystem of Path2Models BMID000000141573, a genome-scale metabolic model of Burkholderia mallei (strain ATCC 23344): 2 reactions and 2 genes.
The model assigns no subsystems; reactions are grouped by the KEGG pathway of their KEGG reaction, so a group may be only a fragment of its pathway. Arrows are two-way because the pipeline did not curate directions.

- 2 H2O + FAD + 4-Dedimethylamine-4-oxo-anhydro-7-Cl-tetracycline <-> H(+) + FADH2 + dioxygen + Cl(-) + 4-Dedimethylamino-4-oxo-anhydrotetracycline in the intracellular. 4-keto-anhydrotetracycline:FADH2 oxidoreductase (7-halogenating) (EC 1.14.14.-), encoded by BMAA1201. KEGG R05456.
- 2 H(+) + NADH(2-) + flavin mononucleotide <-> FMNH2 + NAD(+) in the intracellular. FMNH2:NAD+ oxidoreductase (EC 1.5.1.-, 1.5.1.29, 1.5.1.39, 1.5.1.41, 1.5.1.42), encoded by BMAA0563. KEGG R05705.

Subsystem: Biosynthesis of type II polyketide products